A KEGG organism pathway
Organism: Streptococcus sp. A12 (Prokaryotes > Bacteria > Bacilli > Streptococcus)
The steps and any description are KEGG's general ones. This genome's genes are matched to them by orthology.

[Reaction sequence 1 (genes listed for only part of it)]
(1) D-Ribulose 5-phosphate + Formaldehyde => D-arabino-Hex-3-ulose 6-phosphate. Reaction R05338. No gene is listed for this step.
(2) D-arabino-Hex-3-ulose 6-phosphate => D-Fructose 6-phosphate. Reaction R05339. No gene is listed for this step.
(3) D-Fructose 6-phosphate => D-Fructose 1,6-bisphosphate. ATP + D-Fructose 6-phosphate <=> ADP + D-Fructose 1,6-bisphosphate (R00756, EC 2.7.1.11). Catalysed by 6-phosphofructokinase 1: ATM98_01355.
(4) D-Fructose 1,6-bisphosphate <=> D-Glyceraldehyde 3-phosphate. D-Fructose 1,6-bisphosphate <=> Glycerone phosphate + D-Glyceraldehyde 3-phosphate (R01068, EC 4.1.2.13). Catalysed by fructose-bisphosphate aldolase, class II: ATM98_08420.

[Further reactions]
* Glycine => L-Serine. 5,10-Methylenetetrahydrofolate + Glycine + H2O <=> Tetrahydrofolate + L-Serine (R00945, EC 2.1.2.1). Catalysed by glycine hydroxymethyltransferase: glyA (ATM98_02530).
* 2-Phospho-D-glycerate <=> Phosphoenolpyruvate. 2-Phospho-D-glycerate <=> Phosphoenolpyruvate + H2O (R00658, EC 4.2.1.11). Catalysed by enolase 1/2/3: ATM98_03830.
* Phosphoenolpyruvate => Oxaloacetate. Orthophosphate + Oxaloacetate <=> H2O + Phosphoenolpyruvate + CO2 (R00345, EC 4.1.1.31). Catalysed by phosphoenolpyruvate carboxylase: ATM98_03950.
* Acetate <=> Acetyl phosphate. ATP + Acetate <=> ADP + Acetyl phosphate (R00315, EC 2.7.2.1). Catalysed by acetate kinase: ATM98_07980.
* Acetyl phosphate <=> Acetyl-CoA. Acetyl-CoA + Orthophosphate <=> CoA + Acetyl phosphate (R00230, EC 2.3.1.8). Catalysed by phosphate acetyltransferase: eutD (ATM98_02300).
* L-Serine => 5,10-Methylenetetrahydromethanopterin. L-Serine + 5,6,7,8-Tetrahydromethanopterin <=> 5,10-Methylenetetrahydromethanopterin + Glycine + H2O (R09099, EC 2.1.2.1). Catalysed by glycine hydroxymethyltransferase: glyA.
* 2-Phospho-D-glycerate <=> 3-Phospho-D-glycerate (R01518, EC 5.4.2.11). Catalysed by 2,3-bisphosphoglycerate-dependent phosphoglycerate mutase: ATM98_00520.

[Compounds on the reference map, across all species]
CO2; Pyruvate; Acetyl-CoA; Acetate; Oxaloacetate; Glycine; Glyoxylate; Formate; L-Serine; Formaldehyde; Phosphoenolpyruvate; L-Tyrosine; D-Fructose 6-phosphate; Tetrahydrofolate; Glycerone phosphate; D-Glyceraldehyde 3-phosphate; Methanol; 5,10-Methylenetetrahydrofolate; (S)-Malate; Hydroxypyruvate; Glycerone; 3-Phospho-D-glycerate; D-Ribulose 5-phosphate; Methylamine; Acetyl phosphate; D-Xylulose 5-phosphate; CO; D-Glycerate; 2-Oxoadipate; D-Fructose 1,6-bisphosphate; Tyramine; Dimethylamine; Trimethylamine; Sulfoacetaldehyde; 2-Phospho-D-glycerate; Methanofuran; Coenzyme F420; Formylmethanofuran; O-Phospho-L-serine; S-Formylglutathione; N-Methyl-L-glutamate; Reduced coenzyme F420; Trimethylamine N-oxide; 5,6,7,8-Tetrahydromethanopterin; 5-Formyl-5,6,7,8-tetrahydromethanopterin; Methane; 3-Phosphonooxypyruvate; Coenzyme M; 2-(Methylthio)ethanesulfonate; 5,10-Methenyltetrahydromethanopterin; L-Malyl-CoA; 5,10-Methylenetetrahydromethanopterin; 5-Methyl-5,6,7,8-tetrahydromethanopterin; Coenzyme B; 5-Amino-6-(1-D-ribitylamino)uracil; Coenzyme M 7-mercaptoheptanoylthreonine-phosphate heterodisulfide; 3-Sulfopyruvate; D-arabino-Hex-3-ulose 6-phosphate; (2R)-O-Phospho-3-sulfolactate; (2R)-3-Sulfolactate; S-(Hydroxymethyl)glutathione; (R)-(Homo)2-citrate; 2-Oxopimelate; 2-Oxosuberate; 7-Oxoheptanoic acid; 7-Mercaptoheptanoic acid; 7-Mercaptoheptanoylthreonine; (-)-threo-Iso(homo)2-citrate; (R)-(Homo)3-citrate; (-)-threo-Iso(homo)3-citrate; 5-Methyl-H4SPT; Tetrahydrosarcinapterin; Coenzyme F420-3; Coenzyme F420-1; Coenzyme F420-0; 7,8-Didemethyl-8-hydroxy-5-deazariboflavin; (2S)-Lactyl-2-diphospho-5'-guanosine; (2S)-2-Phospholactate; cis-(Homo)2-aconitate; cis-(Homo)3-aconitate; gamma-Glutamyltyramine; (5-Formylfuran-3-yl)methyl phosphate; [5-(Aminomethyl)furan-3-yl]methyl phosphate; [5-(Aminomethyl)furan-3-yl]methyl diphosphate; (4-{4-[2-(gamma-L-Glutamylamino)ethyl]phenoxymethyl}furan-2-yl)methanamine; 5-Amino-5-(4-hydroxybenzyl)-6-(D-ribitylimino)-5,6-dihydrouracil; Dehydro coenzyme F420-0; Enolpyruvoyl-2-diphospho-5'-guanosine

This pathway is Methane metabolism - Streptococcus sp. A12.
KEGG pathway stra00680
Class: Metabolism > Energy metabolism

Methane is metabolized principally by methanotrophs and methanogens in the global carbon cycle. Methanotrophs consume methane as the only source of carbon, while methanogens produce methane as a metabolic byproduct. Methylotrophs, which are microorganisms that can obtain energy for growth by oxidizing one-carbon compounds, such as methanol and methane, are situated between methanotrophs and methanogens. Methanogens can obtain energy for growth by converting a limited number of substrates to methane under anaerobic conditions. Three types of methanogenic pathways are known: CO2 to methane, methanol to methane, and acetate to methane. Methanogens use 2-mercaptoethanesulfonate (CoM; coenzyme M) as the terminal methyl carrier in methanogenesis and have four enzymes for CoM biosynthesis. Coenzyme B-Coenzyme M heterodisulfide reductase (Hdr), requiring for the final reaction steps of methanogenic pathway, is divided into two types: cytoplasmic HdrABC in most methanogens and membrane-bound HdrED in Methanosarcina species. In methanotrophs and methyltrophs methane is oxidized to form formaldehyde, which is at the diverging point for further oxidation to CO2 for energy source and assimilation for biosynthesis. There are three pathways that convert formaldehyde to C2 or C3 compounds: serine pathway, ribulose monophosphate pathway, and xylulose monophosphate pathway. The first two pathways are found in prokaryotes and the third is found in yeast. As a special case of methylotrophs, various amines can be used as carbon sources in trimethylamine metabolism.

[Related pathways]
* Glycolysis / Gluconeogenesis; Pentose phosphate pathway; Glycine, serine and threonine metabolism; Lysine biosynthesis; Glyoxylate and dicarboxylate metabolism; Other carbon fixation pathways; Riboflavin metabolism; Folate biosynthesis; Nitrogen metabolism; Sulfur metabolism
